BPE_RA5 (Devlin-Moyer/macaw): Thiamine metabolism
Organism: an organism or community that the file does not name
14 reactions and 13 genes.

reaction | equation | compartment | EC | gene rule | PMID
R03471: ATP:4-amino-5-hydroxymethyl-2-methylpyrimidine 5-phosphotransferase | ATP + 4-Amino-5-hydroxymethyl-2-methylpyrimidine <-> ADP + 4-Amino-2-methyl-5-(phosphooxymethyl)pyrimidine | system | 2.7.1.49 | BP0316 or BP3598 or BP0317 | -
R03472: 5-amino-1-(5-phospho-D-ribosyl)imidazole formate-lyase (decarboxylating, 4-amino-2-methyl-5-phosphomethylpyrimidine-forming) | S-Adenosyl-L-methionine + Aminoimidazole ribotide <-> Formate + L-Methionine + CO + 4-Amino-2-methyl-5-(phosphooxymethyl)pyrimidine + 5'-Deoxyadenosine | system | 4.1.99.17 | BP0206 | -
R04509: ATP:4-amino-2-methyl-5-phosphomethylpyrimidine phosphotransferase | ATP + 4-Amino-2-methyl-5-(phosphooxymethyl)pyrimidine <-> ADP + 4-Amino-5-hydroxymethyl-2-methylpyrimidine diphosphate | system | 2.7.4.7 | BP0316 or BP3598 or BP0317 | -
R03223: 2-methyl-4-amino-5-hydroxymethylpyrimidine-diphosphate:4-methyl-5-(2-phosphoethyl)-thiazole 2-methyl-4-aminopyridine-5-methenyltransferase | 4-Methyl-5-(2-phosphooxyethyl)thiazole + 4-Amino-5-hydroxymethyl-2-methylpyrimidine diphosphate <-> Diphosphate + Thiamin monophosphate | system | 2.5.1.3 | BP0316 or BP3809 | -
R00615: Thiamin diphosphate phosphohydrolase | H2O + Thiamin diphosphate <-> Orthophosphate + Thiamin monophosphate | system | 3.6.1.15, 3.6.1.- | BP2689 | -
R00617: ATP:thiamin-phosphate phosphotransferase | ATP + Thiamin monophosphate <-> ADP + Thiamin diphosphate | system | 2.7.4.16 | BP3487 | -
R11319: ADP:thiamin-diphosphate phosphotransferase | ADP + Thiamin diphosphate <-> AMP + Thiamin triphosphate | system | 2.7.4.3 | BP2769 | -
R02135: thiamin monophosphate phosphohydrolase | H2O + Thiamin monophosphate <-> Orthophosphate + Thiamine | system | 3.1.3.1, 3.1.3.2, 3.1.3.100 | BP2689 | -
R10712: 2-methyl-4-amino-5-hydroxymethylpyrimidine-diphosphate:2-(2-carboxy-4-methylthiazol-5-yl)ethyl phosphate 2-methyl-4-aminopyrimidine-5-methenyltransferase | 4-Amino-5-hydroxymethyl-2-methylpyrimidine diphosphate + 2-(2-Carboxy-4-methylthiazol-5-yl)ethyl phosphate <-> CO2 + Diphosphate + Thiamin monophosphate | system | 2.5.1.3 | BP0316 or BP3809 | -
R05636: 1-Deoxy-D-xylulose-5-phosphate pyruvate-lyase (carboxylating) | Pyruvate + D-Glyceraldehyde 3-phosphate <-> CO2 + 1-Deoxy-D-xylulose 5-phosphate | system | 2.2.1.7 | BP2798 | -
R10247: 1-deoxy-D-xylulose 5-phosphate:thiol sulfurtransferase | 1-Deoxy-D-xylulose 5-phosphate + Iminoglycine + Thiocarboxy-[sulfur-carrier protein] <-> 2 H2O + Sulfur-carrier protein + 2-[(2R,5Z)-2-Carboxy-4-methylthiazol-5(2H)-ylidene]ethyl phosphate | system | 2.8.1.10 | BP3597 | -
R07459: ATP:[sulfur-carrier protein] adenylyltransferase | ATP + Sulfur-carrier protein <-> Diphosphate + Adenylyl-[sulfur-carrier protein] | system | 2.7.7.73, 2.7.7.80 | BP0610 or BP3248 | -
R07461: [enzyme]-S-sulfanyl-L-cysteine:adenylyl-[sulfur-carrier protein] sulfurtransferase | Reduced acceptor + [Enzyme]-S-sulfanylcysteine + Adenylyl-[sulfur-carrier protein] <-> AMP + Acceptor + [Enzyme]-cysteine + Thiocarboxy-[sulfur-carrier protein] | system | 2.8.1.11, 2.8.1.- | BP0610 | -
R07460: L-cysteine:[enzyme]-cysteine sulfurtransferase | L-Cysteine + [Enzyme]-cysteine <-> L-Alanine + [Enzyme]-S-sulfanylcysteine | system | 2.8.1.7 | BP1799 | -

Genes: BP2689, BP3487, BP0316, BP3809, BP3598, BP0317, BP0206, BP2798, BP0610, BP3248, BP1799, BP3597, BP2769